octane oxidation in an organism or community that the file does not name
Subsystem of SRR22360824_bin.17 (ParkinsonLab/Chicken_microbiome), a genome-scale metabolic model of an organism or community that the file does not name. It holds 58 reactions and 1 gene.

1. 2,5-dioxopentanoate:NADP+ 5-oxidoreductase (rxn00196_c0), EC 1.2.1.3, 1.1.1.70
   H2O + NADP + 2,5-Dioxopentanoate <-> 2 H+ + NADPH + 2-Oxoglutarate  (cytosol)
   Genes: k141_133874_4665_7226

2. Acetaldehyde:NAD+ oxidoreductase (rxn00506_c0), EC 1.2.1.3, 1.1.1.70
   H2O + NAD + Acetaldehyde -> 2 H+ + NADH + Acetate  (cytosol)
   Genes: k141_133874_4665_7226

3. 3-aminopropanal:NAD+ oxidoreductase (rxn00653_c0), EC 1.2.1.3, 1.1.1.70
   2 H+ + NADH + beta-Alanine <-> H2O + NAD + 3-Aminopropanal  (cytosol)
   Genes: k141_133874_4665_7226

4. Butanoate:CoA ligase (AMP-forming) (rxn00873_c0), EC 6.2.1.3
   ATP + CoA + Butyrate -> PPi + H+ + AMP + Butyryl-CoA  (cytosol)

5. Palmitate:CoA ligase (AMP-forming) (rxn00947_c0), EC 6.2.1.3
   ATP + CoA + Palmitate -> PPi + H+ + AMP + Palmitoyl-CoA  (cytosol)

6. D-Glyceraldehyde:NAD+ oxidoreductase (rxn01286_c0), EC 1.2.1.3, 1.1.1.70
   H2O + NAD + D-Glyceraldehyde -> 2 H+ + NADH + Glycerate  (cytosol)
   Genes: k141_133874_4665_7226

7. 4-Aminobutyraldehyde:NAD+ oxidoreductase (rxn01459_c0), EC 1.2.1.3, 1.1.1.70
   H2O + NADP + 4-Aminobutanal -> 2 H+ + NADPH + GABA  (cytosol)
   Genes: k141_133874_4665_7226

8. 4-aminobutanal:NAD+ 1-oxidoreductase (rxn01851_c0), EC 1.2.1.3, 1.1.1.70
   H2O + NAD + 4-Aminobutanal -> 2 H+ + NADH + GABA  (cytosol)
   Genes: k141_133874_4665_7226

9. Indole-3-acetaldehyde:NAD+ oxidoreductase (rxn01937_c0), EC 1.2.1.3, 1.1.1.70
   H2O + NAD + Indoleacetaldehyde <-> 2 H+ + NADH + Indoleacetate  (cytosol)
   Genes: k141_133874_4665_7226

10. 2-Propyn-1-al:NAD+ oxidoreductase (rxn02106_c0), EC 1.2.1.3, 1.1.1.70
   H2O + NAD + 2-Propyn-1-al <-> 2 H+ + NADH + Propynoate  (cytosol)
   Genes: k141_133874_4665_7226

11. D-Glucuronolactone:NAD+ oxidoreductase (rxn02122_c0), EC 1.2.1.3, 1.1.1.70
   2 H2O + NAD + Glucurone -> 3 H+ + NADH + D-Glucarate  (cytosol)
   Genes: k141_133874_4665_7226

12. 4-Trimethylammoniobutanal:NAD+ 1-oxidoreductase (rxn02350_c0), EC 1.2.1.3, 1.1.1.70
   H2O + NAD + 4-Trimethylammoniobutanal <-> 2 H+ + NADH + gamma-butyrobetaine  (cytosol)
   Genes: k141_133874_4665_7226

13. 3,4-Dihydroxyphenylacetaldehyde:NAD+ oxidoreductase (rxn02364_c0), EC 1.2.1.3, 1.1.1.70
   H2O + NAD + Protocatechuatealdehyde <-> 2 H+ + NADH + Homoprotocatechuate  (cytosol)
   Genes: k141_133874_4665_7226

14. (S)-Methylmalonate semialdehyde:NAD+ oxidoreductase (rxn02729_c0), EC 1.2.1.3, 1.1.1.70
   H2O + NAD + 3-Oxo-2-methylpropanoate <-> 2 H+ + NADH + Methylmalonate  (cytosol)
   Genes: k141_133874_4665_7226

15. Imidazole acetaldehyde:NAD+ oxidoreductase (rxn02853_c0), EC 1.2.1.3, 1.1.1.70
   H2O + NAD + Imidazole acetaldehyde <-> 2 H+ + NADH + 4-Imidazoleacetate  (cytosol)
   Genes: k141_133874_4665_7226

16. 3alpha,7alpha-Dihydroxy-5beta-cholestan-26-al:NAD+ oxidoreductase (rxn03106_c0), EC 1.2.1.3, 1.1.1.70
   H2O + NAD + 3alpha,7alpha-Dihydroxy-5beta-cholestan-26-al <-> 2 H+ + NADH + 3alpha,7alpha-Dihydroxy-5beta-cholestanate  (cytosol)
   Genes: k141_133874_4665_7226

17. 3,4-Dihydroxymandelaldehyde:NAD+ oxidoreductase (rxn03335_c0), EC 1.2.1.3, 1.1.1.70
   H2O + NAD + 3,4-Dihydroxymandelaldehyde <-> 2 H+ + NADH + Dihydroxymandelic acid  (cytosol)
   Genes: k141_133874_4665_7226

18. 3-Methoxy-4-hydroxyphenylglycolaldehyde:NAD+ oxidoreductase (rxn03343_c0), EC 1.2.1.3, 1.1.1.70
   H2O + NAD + 3-Methoxy-4-hydroxyphenylglycolaldehyde <-> 2 H+ + NADH + Vanillylmandelic acid  (cytosol)
   Genes: k141_133874_4665_7226

19. 5-Hydroxyindoleacetaldehyde:NAD+ oxidoreductase (rxn03354_c0), EC 1.2.1.3, 1.1.1.70
   H2O + NAD + 5-Hydroxyindoleacetaldehyde <-> 2 H+ + NADH + 5-Hydroxyindoleacetate  (cytosol)
   Genes: k141_133874_4665_7226

20. N4-Acetylaminobutanal:NAD+ oxidoreductase (rxn03423_c0), EC 1.2.1.3, 1.1.1.70
   H2O + NAD + N4-Acetylaminobutanal <-> 2 H+ + NADH + 4-Acetamidobutanoate  (cytosol)
   Genes: k141_133874_4665_7226

21. Chloroacetaldehyde:NAD+ oxidoreductase (rxn03598_c0), EC 1.2.1.3, 1.1.1.70
   H2O + NAD + 2-Chloroethanal <-> 2 H+ + NADH + Chloroacetic acid  (cytosol)
   Genes: k141_133874_4665_7226

22. Aldehyde:NAD+ oxidoreductase (rxn04234_c0), EC 1.2.1.3, 1.1.1.70
   H2O + NAD + Perillaldehyde <-> 2 H+ + NADH + Perillic acid  (cytosol)
   Genes: k141_133874_4665_7226

23. FACOAL140(ISO) (rxn05247_c0), EC 6.2.1.3
   ATP + CoA + fa1 -> PPi + AMP + fa1coa  (cytosol)

24. FACOAL150(anteiso) (rxn05248_c0), EC 6.2.1.3
   ATP + CoA + fa4 -> PPi + AMP + fa4coa  (cytosol)

25. FACOAL150(ISO) (rxn05249_c0), EC 6.2.1.3
   ATP + CoA + fa3 -> PPi + AMP + fa3coa  (cytosol)

26. FACOAL160(ISO) (rxn05250_c0), EC 6.2.1.3
   ATP + CoA + fa6 -> PPi + AMP + fa6coa  (cytosol)

27. FACOAL170(anteiso) (rxn05251_c0), EC 6.2.1.3
   ATP + CoA + fa12 -> PPi + AMP + fa12coa  (cytosol)

28. FACOAL170(ISO) (rxn05252_c0), EC 6.2.1.3
   ATP + CoA + fa11 -> PPi + AMP + fa11coa  (cytosol)

29. acyl-coenzyme A ligase (rxn05736_c0), EC 6.2.1.3
   ATP + CoA + Myristic acid -> PPi + H+ + AMP + Myristoyl-CoA  (cytosol)

30. fatty-acid-CoA ligase (decanoate transport via vectoral Co-A coupling) (rxn08448_c0), EC 6.2.1.3
   ATP [cytosol] + CoA [cytosol] + H+ [extracellular space] + Decanoate [extracellular space] -> PPi [cytosol] + 2 H+ [cytosol] + AMP [cytosol] + Decanoyl-CoA [cytosol]

31. fatty-acid-CoA ligase (dodecanoate transport via vectoral Co-A coupling) (rxn08449_c0), EC 6.2.1.3
   ATP [cytosol] + CoA [cytosol] + H+ [extracellular space] + ddca [extracellular space] -> PPi [cytosol] + 2 H+ [cytosol] + AMP [cytosol] + Lauroyl-CoA [cytosol]

32. fatty-acid-CoA ligase (tetradecanoate transport via vectoral Co-A coupling) (rxn08450_c0), EC 6.2.1.3
   ATP [cytosol] + CoA [cytosol] + H+ [extracellular space] + Myristic acid [extracellular space] -> PPi [cytosol] + 2 H+ [cytosol] + AMP [cytosol] + Myristoyl-CoA [cytosol]

33. fatty-acid-CoA ligase (tetradecenoate transport via vectoral Co-A coupling) (rxn08451_c0), EC 6.2.1.3
   ATP [cytosol] + CoA [cytosol] + H+ [extracellular space] + tetradecenoate [extracellular space] -> PPi [cytosol] + H+ [cytosol] + AMP [cytosol] + Tetradecenoyl-CoA [cytosol]

34. fatty-acid-CoA ligase (hexadecanoate transport via vectoral Co-A coupling) (rxn08452_c0), EC 6.2.1.3
   ATP [cytosol] + CoA [cytosol] + H+ [extracellular space] + Palmitate [extracellular space] -> PPi [cytosol] + 2 H+ [cytosol] + AMP [cytosol] + Palmitoyl-CoA [cytosol]

35. fatty-acid-CoA ligase (hexadecenoate transport via vectoral Co-A coupling) (rxn08453_c0), EC 6.2.1.3
   ATP [cytosol] + CoA [cytosol] + H+ [extracellular space] + hexadecenoate [extracellular space] -> PPi [cytosol] + H+ [cytosol] + AMP [cytosol] + Hexadecenoyl-CoA [cytosol]

36. fatty-acid-CoA ligase (octadecanoate transport via vectoral Co-A coupling) (rxn08454_c0), EC 6.2.1.3
   ATP [cytosol] + CoA [cytosol] + H+ [extracellular space] + ocdca [extracellular space] -> PPi [cytosol] + 2 H+ [cytosol] + AMP [cytosol] + strcoa [cytosol]

37. fatty-acid-CoA ligase (octadecenoate transport via vectoral Co-A coupling) (rxn08455_c0), EC 6.2.1.3
   ATP [cytosol] + CoA [cytosol] + H+ [extracellular space] + octadecenoate [extracellular space] -> PPi [cytosol] + H+ [cytosol] + AMP [cytosol] + Octadecenoyl-CoA [cytosol]

38. fatty-acid-CoA ligase (hexanoate transport via vectoral Co-A coupling) (rxn08456_c0), EC 6.2.1.3
   ATP [cytosol] + CoA [cytosol] + H+ [extracellular space] + Hexanoate [extracellular space] -> PPi [cytosol] + 2 H+ [cytosol] + AMP [cytosol] + Hexanoyl-CoA [cytosol]

39. fatty-acid-CoA ligase (octanoate transport via vectoral Co-A coupling) (rxn08457_c0), EC 6.2.1.3
   ATP [cytosol] + CoA [cytosol] + H+ [extracellular space] + octanoate [extracellular space] -> PPi [cytosol] + 2 H+ [cytosol] + AMP [cytosol] + Octanoyl-CoA [cytosol]

40. fatty-acid--CoA ligase (octadecynoate) (rxn09447_c0), EC 6.2.1.3
   ATP + CoA + octadecynoate -> PPi + AMP + Octadecynoyl-CoA  (cytosol)

41. acyl-coenzyme A ligase (rxn09449_c0), EC 6.2.1.3
   ATP + CoA + ocdca -> PPi + H+ + AMP + strcoa  (cytosol)

42. acyl-coenzyme A ligase (rxn09452_c0), EC 6.2.1.3
   ATP + CoA + ddca -> PPi + H+ + AMP + Lauroyl-CoA  (cytosol)

43. fatty-acid--CoA ligase (decanoate), peroxisomal (rxn09453_c0), EC 6.2.1.3
   ATP + CoA + Decanoate -> PPi + H+ + AMP + Decanoyl-CoA  (cytosol)

44. 1-octanal dehydrogenase (NAD+) (rxn09975_c0), EC 1.2.1.3, 1.1.1.70
   H2O + NAD + octanal <-> 2 H+ + NADH + octanoate  (cytosol)
   Genes: k141_133874_4665_7226

45. octanoyl-CoA ligase (rxn09444_c0), EC 6.2.1.3
   ATP + CoA + octanoate -> PPi + H+ + AMP + Octanoyl-CoA  (cytosol)

46. fatty aldehyde dehydrogenase (rxn19124_c0), EC 1.2.1.3, 1.1.1.70
   H2O + NAD + 1-Octanal <-> 2 H+ + NADH + octanoate  (cytosol)
   Genes: k141_133874_4665_7226

47. fatty-acid--CoA ligase (Iso-C16:1) (rxn10019_c0), EC 6.2.1.3
   ATP + CoA + Fatty acid (Iso-C16:1) <-> PPi + H+ + AMP + Iso-C16:1 CoA  (cytosol)

48. fatty-acid--CoA ligase (anteiso-C17:1) (rxn10020_c0), EC 6.2.1.3
   ATP + CoA + Fatty acid (Anteiso-C17:1) <-> PPi + H+ + AMP + Anteiso-C17:1 CoA  (cytosol)

49. fatty-acid--CoA ligase (Iso-C17:1) (rxn10021_c0), EC 6.2.1.3
   ATP + CoA + Fatty acid (Iso-C17:1) <-> PPi + H+ + AMP + Iso-C17:1 CoA  (cytosol)

50. fatty-acid--CoA ligase (Iso-C14:0) (rxn10404_c0), EC 6.2.1.3
   ATP + CoA + fa1 -> PPi + AMP + Iso-C14:0 CoA  (cytosol)

51. fatty-acid--CoA ligase (anteiso-C15:0) (rxn10405_c0), EC 6.2.1.3
   ATP + CoA + fa4 -> PPi + AMP + Anteiso-C15:0 CoA  (cytosol)

52. fatty-acid--CoA ligase (Iso-C15:0) (rxn10406_c0), EC 6.2.1.3
   ATP + CoA + fa3 -> PPi + AMP + Iso-C15:0 CoA  (cytosol)

53. fatty-acid--CoA ligase (Iso-C16:0) (rxn10407_c0), EC 6.2.1.3
   ATP + CoA + fa6 -> PPi + AMP + Iso-C16:0 CoA  (cytosol)

54. fatty-acid--CoA ligase (Iso-C17:0) (rxn10409_c0), EC 6.2.1.3
   ATP + CoA + fa11 -> PPi + AMP + Iso-C17:0 CoA  (cytosol)

55. acyl coa transferase (c18:1(c9)) (rxn12282_c0), EC 6.2.1.3
   ATP + CoA + Oleate -> PPi + H+ + AMP + cis-octadec-9-enoyl-coa  (cytosol)

56. aldehyde dehydrogenase, putative / antiquitin, putative (rxn31363_c0), EC 1.2.1.3, 1.1.1.70
   H2O + Acetaldehyde + NADP -> 2 H+ + Acetate + NADPH  (cytosol)
   Genes: k141_133874_4665_7226

57. 3-Butyn-1-al:NAD+ oxidoreductase (rxn33160_c0), EC 1.2.1.3, 1.1.1.70
   H2O + NAD + 3-Butyn-1-al <-> 2 H+ + NADH + 3-Butynoate  (cytosol)
   Genes: k141_133874_4665_7226

58. ALDEHYDE DEHYDROGENASE (rxn38862_c0), EC 1.2.1.3, 1.1.1.70
   H2O + NAD + 2-Oxopropanal -> 2 H+ + Pyruvate + NADH  (cytosol)
   Genes: k141_133874_4665_7226